mixed acid fermentation in Alistipes shahii WAL 8301
Subsystem of Generated by homology with MetaCyc database (JunGeng/Microbiota-D3), a genome-scale metabolic model of Alistipes shahii WAL 8301. It holds 8 reactions and 8 genes.

1. fumarase;fumarate hydratase;fumarase C;fumarase A;fumarase B (FUMHYDR-RXN), EC 4.2.1.2
   (S)-malate <=> fumarate + H2O  (system)
   Genes: NQ492_RS09185 [WP_015547305.1]
   Rhea 12463; KEGG R01082

2. fumarate reductase (R601-RXN), EC 1.3.5.4
   fumarate + MQH2 <=> Menaquinones + succinate  (system)
   Genes: NQ492_RS04210 [WP_015548040.1]

3. formate hydrogenlyase complex (FHLMULTI-RXN)
   formate + H+ => CO2 + H2  (system)
   Genes: WP_050794781.1
   Rhea 27611

4. acetate kinase (ACETATEKIN-RXN), EC 2.7.2.1
   acetate + ATP <=> acetyl phosphate + ADP  (system)
   Genes: NQ492_RS12495 [WP_015546757.1]
   Rhea 11355; KEGG R00315

5. pyruvate formate-lyase;pyruvate formate lyase (PYRUVFORMLY-RXN), EC 2.3.1.54
   acetyl-CoA + formate <=> CoA + pyruvate  (system)
   Genes: pflB [WP_015546473.1]
   Rhea 11847; KEGG R00212

6. D-lactate dehydrogenase (DLACTDEHYDROGNAD-RXN), EC 1.1.1.28
   NADH + H+ + pyruvate => (R)-lactate + NAD+  (system)
   Genes: NQ492_RS15785 [WP_015546200.1]
   Rhea 16371; KEGG R00704

7. pyruvate kinase (PEPDEPHOS-RXN), EC 2.7.1.40
   ADP + phosphoenolpyruvate + H+ => ATP + pyruvate  (system)
   Genes: pyk [WP_015546752.1]
   Rhea 18157; KEGG R00200

8. malate dehydrogenase;malate dehydrogenase (NAD-linked);malate dehydrogenase (NAD) (MALATE-DEH-RXN), EC 1.1.1.37
   (S)-malate + NAD+ <=> NADH + oxaloacetate + H+  (system)
   Genes: mdh [WP_022062254.1]
   Rhea 21435; KEGG R00342

Genes: NQ492_RS09185, WP_050794781.1, NQ492_RS15785, NQ492_RS12495, NQ492_RS04210, pflB, pyk, mdh